Fructose and mannose metabolism in Campylobacter jejuni jejuni NCTC 11168
Subsystem of AGORA 1.03 Campylobacter jejuni jejuni NCTC 11168, a genome-scale metabolic model of Campylobacter jejuni jejuni NCTC 11168. It holds 3 reactions and 3 genes.

- D-Fructose 1-phosphate ⇌ Dihydroxyacetone phosphate + D-Glyceraldehyde in the cytosol. D-Fructose 1-Phosphate D-Glyceraldehyde-3-Phosphate-Lyase (EC 4.1.2.13), encoded by 192222.29.peg.584.
- GDP-4-dehydro-6-deoxy-alpha-D-mannose(2-) + proton + Nicotinamide adenine dinucleotide phosphate - reduced → GDP-L-fucose(2-) + Nicotinamide adenine dinucleotide phosphate in the cytosol. GDP-L-Fucose Synthase (EC 1.1.1.271), encoded by 192222.29.peg.1398.
- D-Mannose 1-phosphate ⇌ D-Mannose 6-phosphate in the cytosol. Phosphomannomutase (EC 5.4.2.8), encoded by 192222.29.peg.1377.